One subsystem of Path2Models BMID000000140982, a genome-scale metabolic model of Mycoplasma mycoides subsp. mycoides SC (strain PG1): 11 reactions and 10 genes.
The model assigns no subsystems; reactions are grouped by the KEGG pathway of their KEGG reaction, so a group may be only a fragment of its pathway. Arrows are two-way because the pipeline did not curate directions.

1. N6-(1,2-dicarboxyethyl)AMP AMP-lyase (fumarate-forming), EC 4.3.2.2
   AMP + fumarate(2-) ⇌ N(6)-(1,2-dicarboxylatoethyl)-AMP(4-)  (intracellular)
   Genes: MSC_0849
   KEGG R01083

2. IMP:L-aspartate ligase (GDP-forming), EC 6.3.4.4
   H(+) + IMP(2-) + L-aspartate(1-) + GTP ⇌ 2 H(+) + GDP(2-) + N(6)-(1,2-dicarboxylatoethyl)-AMP(4-) + phosphate  (intracellular)
   Genes: MSC_0850
   KEGG R01135

3. L-glutamine:D-fructose-6-phosphate isomerase (deaminating), EC 2.6.1.16
   L-glutamine zwitterion + beta-D-fructofuranose 6-phosphate(2-) ⇌ 2-ammonio-2-deoxy-D-glucopyranose 6-phosphate(1-) + L-glutamate  (intracellular)
   Genes: MSC_0129 or MSC_0821
   KEGG R00768

4. L-aspartate:L-glutamine amido-ligase (AMP-forming), EC 6.3.5.4
   H2O + ATP + L-glutamine zwitterion + L-aspartate(1-) ⇌ H(+) + diphosphate(3-) + AMP + L-asparagine zwitterion + L-glutamate  (intracellular)
   Genes: MSC_1015 or MSC_1040
   KEGG R00578

5. L-aspartate:ammonia ligase (AMP-forming), EC 6.3.1.1, 6.3.5.4
   H(+) + diphosphate(3-) + AMP + L-asparagine zwitterion ⇌ NH4(+) + ATP + L-aspartate(1-)  (intracellular)
   Genes: MSC_1015 or MSC_1040
   KEGG R00483

6. L-Asparagine amidohydrolase, EC 3.5.1.1, 3.5.1.38, 3.5.5.4
   NH4(+) + L-aspartate(1-) ⇌ L-asparagine zwitterion + H2O  (intracellular)
   Genes: MSC_1015 or MSC_1040
   KEGG R00485

7. L-alanine:oxaloacetate aminotransferase, EC 2.6.1.12
   pyruvate + L-aspartate(1-) ⇌ L-alanine zwitterion + oxaloacetate  (intracellular)
   Genes: MSC_0064
   KEGG R00400

8. L-Alanine:NAD+ oxidoreductase (deaminating), EC 1.4.1.1
   H2O + L-alanine zwitterion + NAD(+) ⇌ H(+) + NADH(2-) + NH4(+) + pyruvate  (intracellular)
   Genes: MSC_0064
   KEGG R00396

9. Carbon-dioxide:ammonia ligase (ADP-forming,carbamate-phosphorylating), EC 6.3.4.16
   3 H(+) + carbamoyl phosphate(2-) + 2 ADP + phosphate ⇌ CO(2) + NH4(+) + H2O + 2 ATP  (intracellular)
   Genes: MSC_0700 or MSC_0864 or MSC_0877
   KEGG R00149

10. L-Alanine:2-oxoglutarate aminotransferase, EC 2.6.1.2
   pyruvate + L-glutamate ⇌ 2-oxoglutarate + L-alanine zwitterion  (intracellular)
   Genes: MSC_0064
   KEGG R00258

11. L-Alanine:glyoxylate aminotransferase, EC 2.6.1.44
   pyruvate + glycine ⇌ L-alanine zwitterion + glyoxylate  (intracellular)
   Genes: MSC_0064
   KEGG R00369

Genes: MSC_0849, MSC_0850, MSC_1015, MSC_1040, MSC_0064, MSC_0129, MSC_0821, MSC_0700, MSC_0864, MSC_0877

Subsystem: Alanine, aspartate and glutamate metabolism